AGORA2 Escherichia coli O111 H8 str CVM9574: CoA synthesis
Organism: Escherichia coli O111 H8 str CVM9574
12 reactions and 10 genes.

reaction | equation | compartment | EC | gene rule | PMID
3-methyl-2-oxobutanoate hydroxymethyltransferase | 3-methyl-2-oxobutanoate + Water + 5,10-Methylenetetrahydrofolate → 2-Dehydropantoate + 5,6,7,8-Tetrahydrofolate | cytosol | 2.1.2.11 | 1165943.3.706.peg | -
2-dehydropantoate 2-reductase | 2-Dehydropantoate + proton + Nicotinamide adenine dinucleotide phosphate - reduced → Nicotinamide adenine dinucleotide phosphate + (R)-Pantoate | cytosol | 1.1.1.169 | 1165943.3.371.peg | -
pantothenate synthase | beta-alanine + ATP + (R)-Pantoate → AMP + proton + (R)-Pantothenate + Diphosphate | cytosol | 6.3.2.1 | 1165943.3.705.peg | -
Pantothenate Kinase | ATP + (R)-Pantothenate → D-4-Phosphopantothenate + ADP + proton | cytosol | 2.7.1.33 | 1165943.3.968_7.peg | -
Phosphopantothenate-Cysteine Ligase | D-4-Phosphopantothenate + ATP + L-cysteine → N-((R)-4-Phosphopantothenoyl)-L-cysteine + AMP + proton + Diphosphate | cytosol | 6.3.2.-, 6.3.2.5 | BC92_RS16450 | -
Phosphopantothenoylcysteine Decarboxylase | N-((R)-4-Phosphopantothenoyl)-L-cysteine + proton → Carbon dioxide + Pantetheine 4-phosphate | cytosol | 4.1.1.36 | 1165943.3.2100.peg | -
Phosphopantetheine Adenylyltransferase (Ec 2.7.7.3) | ATP + proton + Pantetheine 4-phosphate → Dephospho-CoA + Diphosphate | cytosol | - | 1165943.3.2105_15.peg | -
Dephospho Coenzyme A Kinase | ATP + Dephospho-CoA → ADP + Coenzyme A + proton | cytosol | 2.7.1.24 | 1165943.3.4409_12.peg | -
ATP:Pantothenate 4-Phosphotransferase | ATP + pantetheine ⇌ ADP + proton + Pantetheine 4-phosphate | cytosol | 2.7.1.33 | 1165943.3.968_7.peg | -
(R)-4-Phosphopantothenate:L-Cysteine Ligase Ec:6.3.2.5 | D-4-Phosphopantothenate + CTP + L-cysteine → N-((R)-4-Phosphopantothenoyl)-L-cysteine + CMP + proton + Diphosphate | cytosol | 6.3.2.5 | 1165943.3.2100.peg | -
acyl-carrier protein synthase | apoprotein + Coenzyme A → acyl carrier protein + proton + adenosine 3,5-bismonophosphate(4-) | cytosol | 2.7.8.7 | BC92_RS13995 | -
[acyl-carrier-protein] phosphodiesterase | acyl carrier protein + Water → apoprotein + proton + Pantetheine 4-phosphate | cytosol | 3.1.4.14 | BC92_RS24655 | -

Genes: BC92_RS13995, BC92_RS24655, 1165943.3.4409_12.peg, 1165943.3.371.peg, 1165943.3.706.peg, 1165943.3.705.peg, 1165943.3.968_7.peg, 1165943.3.2100.peg, BC92_RS16450, 1165943.3.2105_15.peg